Pyruvate metabolism in Pseudomonas stutzeri DSM 4166
Subsystem of AGORA2 Pseudomonas stutzeri DSM 4166, a genome-scale metabolic model of Pseudomonas stutzeri DSM 4166, version 2.01. It holds 16 reactions and 27 genes.
Reactions are grouped by the subsystem they have in other AGORA2 strains.

1. aldehyde dehydrogenase (aminoacetaldehyde, nad[c]), EC 1.2.1.3
   Aminoacetaldehyde + H2O + NAD+ ⇌ Glycine + 2 H+ + NADH  (cytoplasm)
   Genes: g.3863.peg.1025 or g.3863.peg.3552 or g.3863.peg.3433
   MetaNetX MNXR27865

2. acetaldehyde dehydrogenase (acetylating), EC 1.2.1.10
   Acetaldehyde + CoA + NAD+ ⇌ Acetyl-CoA + H+ + NADH  (cytoplasm)
   Genes: g.3863.peg.1667
   MetaNetX MNXR353

3. Acetyl-CoA:carbon-dioxide ligase (ADP-forming), EC 6.4.1.2
   Acetyl-CoA + Carboxybiotin-carboxyl-carrier protein → Holocarboxylase (biotin covalent bound to Lys residue of apoC) + Malonyl-CoA  (cytoplasm)
   Genes: g.3863.peg.262 and g.3863.peg.582
   MetaNetX MNXR48676

4. phosphotransacetylase, EC 2.3.1.8
   Acetyl-CoA + phosphate ⇌ Acetyl phosphate + CoA  (cytoplasm)
   Genes: g.3863.peg.373
   MetaNetX MNXR4502

5. acetate kinase, EC 2.7.2.1
   Acetate + ATP ⇌ Acetyl phosphate + ADP  (cytoplasm)
   Genes: g.3863.peg.84
   MetaNetX MNXR390

6. 2-Oxogluterate synthase, EC 1.2.4.2, 1.8.1.4, 2.3.1.61
   CO2 + NADH + Succinyl-CoA → 2-Oxoglutarate + CoA + NAD+  (cytoplasm)
   Genes: 996285.3.peg.1909 or 996285.3.peg.1910 or 996285.3.peg.1911
   MetaNetX MNXR595

7. alcohol dehydrogenase (glycerol), EC 1.1.1.1
   D-Glyceraldehyde + H+ + NADH ⇌ Glycerol + NAD+  (cytoplasm)
   Genes: g.3863.peg.2130 or g.3863.peg.3709 or g.3863.peg.2094 or g.3863.peg.3305 or g.3863.peg.1667 or g.3863.peg.3190 or g.3863.peg.2396 or g.3863.peg.4154 or g.3863.peg.1083
   MetaNetX MNXR68334

8. Malic Enzyme (NADP), EC 1.1.1.40
   L-malate + NADP+ → CO2 + NADPH + Pyruvate  (cytoplasm)
   Genes: g.3863.peg.3095
   Rhea 18256; KEGG R00216; MetaNetX MNXR101443

9. D-Lactate Dehydrogenase, EC 1.1.1.28
   D-lactate + NAD+ ⇌ H+ + NADH + Pyruvate  (cytoplasm)
   Genes: g.3863.peg.1767 or g.3863.peg.1767
   Rhea 16372; KEGG R00704; MetaNetX MNXR101037

10. pyruvate oxidase, EC 1.2.3.3
   H+ + O2 + phosphate + Pyruvate → Acetyl phosphate + CO2 + Hydrogen peroxide  (cytoplasm)
   Genes: g.3863.peg.1967
   MetaNetX MNXR4372

11. phosphoenolpyruvate carboxylase, EC 4.1.1.31
   CO2 + H2O + Phosphoenolpyruvate → H+ + Oxaloacetate + phosphate  (cytoplasm)
   Genes: g.3863.peg.2072

12. Pyrophosphate:acetate phosphotransferase
   Acetate + Diphosphate → Acetyl phosphate + phosphate  (cytoplasm)
   Genes: g.3863.peg.3369
   MetaNetX MNXR8294

13. D-Lactate dehydrogenase irreversible, EC 1.1.2.4, 1.1.2.5
   2 Ferricytochrome c + D-lactate → 2 Ferrocytochrome C + 2 H+ + Pyruvate  (cytoplasm)
   Genes: g.3863.peg.1767
   MetaNetX MNXR68632

14. Hydroxyacylglutathione Hydrolase, EC 3.1.2.6
   H2O + (R)-S-lactoylglutathionate(1-) → Reduced glutathione + H+ + D-lactate  (cytoplasm)
   Genes: g.3863.peg.1443
   Rhea 25248; KEGG R01736; MetaNetX MNXR100353

15. Lactoylglutathione Lyase, EC 4.4.1.5
   Reduced glutathione + methylglyoxal → (R)-S-lactoylglutathionate(1-)  (cytoplasm)
   Genes: g.3863.peg.778 or g.3863.peg.3432
   Rhea 19072; KEGG R02530; MetaNetX MNXR100355

16. D-lactate dehydrogenase, EC 1.1.2.4
   D-lactate + Ubiquinone-8 → Pyruvate + Ubiquinol-8  (cytoplasm)
   Genes: g.3863.peg.1767
   MetaNetX MNXR69308